# Cardiolipin Biosynthesis CL(i-14:0/i-17:0/a-17:0/a-25:0) (SMP0063323, PW064282)

Organism: Homo sapiens
Category: Disease

## Steps
1. NADH + Dihydroxyacetone phosphate + Hydrogen Ion => NAD + Glycerol 3-phosphate; catalysed by Glycerol-3-phosphate dehydrogenase [NAD(+)], cytoplasmic (GPD1)
2. Isotetradecanoyl-CoA + Glycerol 3-phosphate => Coenzyme A + LPA(i-14:0/0:0); catalysed by Glycerol-3-phosphate acyltransferase 1, mitochondrial (GPAM)
3. LPA(i-14:0/0:0) + Isoheptadecanoyl-CoA => Coenzyme A + PA(i-14:0/i-17:0); catalysed by 1-acyl-sn-glycerol-3-phosphate acyltransferase epsilon (AGPAT5)
4. Cytidine triphosphate + PA(i-14:0/i-17:0) => CDP-DG(i-14:0/i-17:0) + Pyrophosphate; catalysed by Phosphatidate cytidylyltransferase 2 (CDS2); EC 2.7.7.41
5. CDP-DG(i-14:0/i-17:0) + Glycerol 3-phosphate => Cytidine monophosphate + PGP(i-14:0/i-17:0); catalysed by CDP-diacylglycerol--glycerol-3-phosphate 3-phosphatidyltransferase, mitochondrial (PGS1); EC 2.7.8.5
6. PGP(i-14:0/i-17:0) + Water => PG(i-14:0/i-17:0) + Phosphate; catalysed by Phosphatidylglycerophosphatase and protein-tyrosine phosphatase 1 (PTPMT1)
7. PG(i-14:0/i-17:0) + CDP-DG(a-17:0/a-25:0) => Cytidine monophosphate + CL(i-14:0/i-17:0/a-17:0/a-25:0); catalysed by Cardiolipin synthase (CRLS1)

## Linked pathways
Glycolysis via Dihydroxyacetone phosphate

## Proteins
Phosphatidate cytidylyltransferase 2 (CDS2, O95674); Cardiolipin synthase (CRLS1, Q9UJA2); CDP-diacylglycerol--glycerol-3-phosphate 3-phosphatidyltransferase, mitochondrial (PGS1, Q32NB8); Glycerol-3-phosphate acyltransferase 1, mitochondrial (GPAM, Q9HCL2); Glycerol-3-phosphate dehydrogenase [NAD(+)], cytoplasmic (GPD1, P21695); Phosphatidylglycerophosphatase and protein-tyrosine phosphatase 1 (PTPMT1, Q8WUK0); 1-acyl-sn-glycerol-3-phosphate acyltransferase epsilon (AGPAT5, Q9NUQ2)

## Metabolites
CDP-DG(a-17:0/a-25:0); CDP-DG(i-14:0/i-17:0); CL(i-14:0/i-17:0/a-17:0/a-25:0); Coenzyme A; Cytidine monophosphate; Cytidine triphosphate; Dihydroxyacetone phosphate; Glycerol 3-phosphate; Hydrogen Ion; Isoheptadecanoyl-CoA; Isotetradecanoyl-CoA; LPA(i-14:0/0:0); NAD; NADH; PA(i-14:0/i-17:0); PG(i-14:0/i-17:0); PGP(i-14:0/i-17:0); Phosphate; Pyrophosphate; Water

## Description
Cardiolipin (CL) is an important component of the inner mitochondrial membrane where it constitutes about 20% of the total lipid composition. It is essential for the optimal function of numerous enzymes that are involved in mitochondrial energy metabolism. (Wikipedia) Cardiolipin biosynthesis occurs mainly in the mitochondria, but there also exists an alternative synthesis route for CDP-diacylglycerol that takes place in the endoplasmic reticulum. This second route may supplement this pathway. All membrane-localized enzymes are coloured dark green in the image. First, dihydroxyacetone phosphate (or glycerone phosphate) from glycolysis is used by the cytosolic enzyme glycerol-3-phosphate dehydrogenase [NAD(+)] to synthesize sn-glycerol 3-phosphate. Second, the mitochondrial outer membrane enzyme glycerol-3-phosphate acyltransferase esterifies an acyl-group to the sn-1 position of sn-glycerol 3-phosphate to form 1-acyl-sn-glycerol 3-phosphate (lysophosphatidic acid or LPA). Third, the enzyme 1-acyl-sn-glycerol-3-phosphate acyltransferase converts LPA into phosphatidic acid (PA or 1,2-diacyl-sn-glycerol 3-phosphate) by esterifying an acyl-group to the sn-2 position of the glycerol backbone. PA is then transferred to the inner mitochondrial membrane to continue cardiolipin synthesis. Fourth, magnesium-dependent phosphatidate cytidylyltransferase catalyzes the conversion of PA into CDP-diacylglycerol. Fifth, CDP-diacylglycerol--glycerol-3-phosphate 3-phosphatidyltransferase synthesizes phosphatidylglycerophosphate (PGP). Sixth, phosphatidylglycerophosphatase and protein-tyrosine phosphatase dephosphorylates PGP to form phosphatidylglycerol (PG). Last, cardiolipin synthase catalyzes the synthesis of cardiolipin by transferring a phosphatidyl group from a second CDP-diacylglycerol to PG. It requires a divalent metal cation cofactor. Newly synthesized cardiolipins undergo remodeling, a process carried out by the enzyme tafazzin. A mutated tafazzin gene disrupts this post-synthetic remodeling and causes Barth syndrome (BTHS), an X-linked human disease (PMID: 16973164). BTHS patients seem to lack acyl specificity and consequently, many potential cardiolipin species can exist (PMID: 16226238).

## References
PMID 16678169, PMID 21173190, PMID 22409430, PMID 18238778, PMID 16460752, PMID 24549054, PMID 7772607, PMID 14702039, PMID 17974005